One subsystem of AGORA2 Ruminococcaceae nov ERR2221180, a genome-scale metabolic model of Ruminococcaceae nov ERR2221180, version 2.01: 3 reactions and 1 gene.

reaction | equation | compartment | EC | gene rule | PMID
Adenine Phosphoribosyltransferase | Adenine + 5-Phospho-alpha-D-ribose 1-diphosphate -> AMP + Diphosphate | cytosol | 2.4.2.7, 2.4.2.8 | - | -
Guanine Phosphoribosyltransferase | Guanine + 5-Phospho-alpha-D-ribose 1-diphosphate -> GMP + Diphosphate | cytosol | 2.4.2.22, 2.4.2.7, 2.4.2.8 | ERR2221180.contigs.RAST.CDS.2067 | -
Hypoxanthine Phosphoribosyltransferase (Hypoxanthine) | Hypoxanthine + 5-Phospho-alpha-D-ribose 1-diphosphate -> IMP + Diphosphate | cytosol | 2.4.2.8 | ERR2221180.contigs.RAST.CDS.2067 | -

Subsystem: Nucleotide salvage pathway